Aminobenzoate degradation - Helicobacter pylori 83
KEGG pathway hpx00627
Organism: Helicobacter pylori 83 (Prokaryotes > Bacteria > Campylobacterota > Helicobacter)
Projected from a reference pathway through KEGG orthologs, so not all of it need apply to this organism.
Class: Metabolism > Xenobiotics biodegradation and metabolism

## Reactions
Phenol => 4-Hydroxybenzoate. 4-Hydroxybenzoate <=> Phenol + CO2 (R01238, EC 4.1.1.61). Catalysed by flavin prenyltransferase: HMPREF0462_1459.
Benzamide => Benzoate. Benzamide + H2O <=> Benzoate + Ammonia (R05590, EC 3.5.1.4). Catalysed by amidase: amiE (HMPREF0462_0351).
